Fatty Acid Metabolism in Faecalitalea cylindroides T2 87
Subsystem of EMBL GEMs Faecalitalea cylindroides T2 87, a genome-scale metabolic model of Faecalitalea cylindroides T2 87. It holds 4 reactions.
The model file names no subsystems; reactions are grouped by the subsystem or pathway that their identifiers have in BiGG, VMH, KEGG or MetaCyc, so a group may be only a fragment of its pathway.

1. FAO10
   ATP + 9 CoA + 7 FAD + 8 H2O + 8 NAD+ + Octadecenoate (n-C18:1) => 9 Acetyl-CoA + AMP + 7 FADH2 + 8 H+ + 8 NADH + Diphosphate  (cytosol)

2. Fatty acid oxidation (octadecanoate)
   ATP + 9 CoA + 8 FAD + 8 H2O + 8 NAD+ + Octadecanoate (n-C18:0) => 9 Acetyl-CoA + AMP + 8 FADH2 + 8 H+ + 8 NADH + Diphosphate  (cytosol)

3. Fatty acid synthase  n C161
   4 H+ + Malonyl-CoA + 3 NADPH + O2 + Tetradecanoate (n-C14:0) => CO2 + CoA + 3 H2O + Hexadecenoate (n-C16:1) + 3 NADP+  (cytosol)

4. FAO11
   ATP + 8 CoA + 6 FAD + 7 H2O + Hexadecenoate (n-C16:1) + 7 NAD+ => 8 Acetyl-CoA + AMP + 6 FADH2 + 7 H+ + 7 NADH + Diphosphate  (cytosol)